One subsystem of genome-scale metabolic model for Pseudomonas aeruginosa PAO1 (medeirosfilho1/Integration-paeruginosa), a genome-scale metabolic model of Pseudomonas aeruginosa PAO1: 87 reactions and 54 genes (part 15 of 17).

(continued) (PA1737 and PA2815 and PA3426 and PA3454) or (PA1737 and PA2815 and PA3454) and PA4330 or (PA1737 and PA2815 and PA3454) and PA5188 or (PA1737 and PA2841 and PA2940 and PA4435) or (PA1737 and PA2841 and PA2940 and PA4994) or (PA1737 and PA2841 and foaB [PA3013] and PA4435) or (PA1737 and PA2841 and foaB [PA3013] and PA4994) or (PA1737 and PA2841 and PA3454 and PA4435) or (PA1737 and PA2841 and PA3454 and PA4994) or PA1737 and (PA2940 and faoA [PA3014] and PA4435) or PA1737 and (PA2940 and faoA [PA3014] and PA4994) or (PA1737 and PA2940 and PA3426 and PA4435) or (PA1737 and PA2940 and PA3426 and PA4994) or (PA1737 and PA2940 and PA4330 and PA4435) or (PA1737 and PA2940 and PA4330 and PA4994) or (PA1737 and PA2940 and PA4435) and PA5188 or (PA1737 and PA2940 and PA4994) and PA5188 or PA1737 and (foaB [PA3013] and faoA [PA3014] and PA4435) or PA1737 and (foaB [PA3013] and faoA [PA3014] and PA4994) or (PA1737 and foaB [PA3013] and PA3426 and PA4435) or (PA1737 and foaB [PA3013] and PA3426 and PA4994) or (PA1737 and foaB [PA3013] and PA4330 and PA4435) or (PA1737 and foaB [PA3013] and PA4330 and PA4994) or (PA1737 and foaB [PA3013] and PA4435) and PA5188 or (PA1737 and foaB [PA3013] and PA4994) and PA5188 or PA1737 and (faoA [PA3014] and PA3454 and PA4435) or PA1737 and (faoA [PA3014] and PA3454 and PA4994) or (PA1737 and PA3426 and PA3454 and PA4435) or (PA1737 and PA3426 and PA3454 and PA4994) or (PA1737 and PA3454 and PA4330 and PA4435) or (PA1737 and PA3454 and PA4330 and PA4994) or (PA1737 and PA3454 and PA4435) and PA5188 or (PA1737 and PA3454 and PA4994) and PA5188 or PA1748 and (PA2550 and PA2940 and faoA [PA3014]) or (PA1748 and PA2550 and PA2940 and PA5188) or PA1748 and (PA2550 and foaB [PA3013] and faoA [PA3014]) or (PA1748 and PA2550 and foaB [PA3013] and PA5188) or PA1748 and (PA2550 and faoA [PA3014] and PA3454) or (PA1748 and PA2550 and PA3454 and PA5188) or PA1748 and (PA2815 and PA2940 and faoA [PA3014]) or (PA1748 and PA2815 and PA2940 and PA5188) or PA1748 and (PA2815 and foaB [PA3013] and faoA [PA3014]) or (PA1748 and PA2815 and foaB [PA3013] and PA5188) or PA1748 and (PA2815 and faoA [PA3014] and PA3454) or (PA1748 and PA2815 and PA3454 and PA5188) or PA1748 and (PA2940 and faoA [PA3014] and PA4435) or PA1748 and (PA2940 and faoA [PA3014] and PA4994) or (PA1748 and PA2940 and PA4435 and PA5188) or (PA1748 and PA2940 and PA4994 and PA5188) or PA1748 and (foaB [PA3013] and faoA [PA3014] and PA4435) or PA1748 and (foaB [PA3013] and faoA [PA3014] and PA4994) or (PA1748 and foaB [PA3013] and PA4435 and PA5188) or (PA1748 and foaB [PA3013] and PA4994 and PA5188) or PA1748 and (faoA [PA3014] and PA3454 and PA4435) or PA1748 and (faoA [PA3014] and PA3454 and PA4994) or (PA1748 and PA3454 and PA4435 and PA5188) or (PA1748 and PA3454 and PA4994 and PA5188) or PA1821 and (PA2550 and PA2940 and faoA [PA3014]) or (PA1821 and PA2550 and PA2940 and PA5188) or PA1821 and (PA2550 and foaB [PA3013] and faoA [PA3014]) or (PA1821 and PA2550 and foaB [PA3013] and PA5188) or PA1821 and (PA2550 and faoA [PA3014] and PA3454) or (PA1821 and PA2550 and PA3454 and PA5188) or PA1821 and (PA2815 and PA2940 and faoA [PA3014]) or (PA1821 and PA2815 and PA2940 and PA5188) or PA1821 and (PA2815 and foaB [PA3013] and faoA [PA3014]) or (PA1821 and PA2815 and foaB [PA3013] and PA5188) or PA1821 and (PA2815 and faoA [PA3014] and PA3454) or (PA1821 and PA2815 and PA3454 and PA5188) or PA1821 and (PA2940 and faoA [PA3014] and PA4435) or PA1821 and (PA2940 and faoA [PA3014] and PA4994) or (PA1821 and PA2940 and PA4435 and PA5188) or (PA1821 and PA2940 and PA4994 and PA5188) or PA1821 and (foaB [PA3013] and faoA [PA3014] and PA4435) or PA1821 and (foaB [PA3013] and faoA [PA3014] and PA4994) or (PA1821 and foaB [PA3013] and PA4435 and PA5188) or (PA1821 and foaB [PA3013] and PA4994 and PA5188) or PA1821 and (faoA [PA3014] and PA3454 and PA4435) or PA1821 and (faoA [PA3014] and PA3454 and PA4994) or (PA1821 and PA3454 and PA4435 and PA5188) or (PA1821 and PA3454 and PA4994 and PA5188) or (PA2550 and PA2767 and PA2940 and faoA [PA3014]) or (PA2550 and PA2767 and PA2940 and PA5188) or (PA2550 and PA2767 and foaB [PA3013] and faoA [PA3014]) or (PA2550 and PA2767 and foaB [PA3013] and PA5188) or (PA2550 and PA2767 and faoA [PA3014] and PA3454) or (PA2550 and PA2767 and PA3454 and PA5188) or (PA2550 and PA2841 and PA2940 and faoA [PA3014]) or (PA2550 and PA2841 and PA2940 and PA5188) or (PA2550 and PA2841 and foaB [PA3013] and faoA [PA3014]) or (PA2550 and PA2841 and foaB [PA3013] and PA5188) or (PA2550 and PA2841 and faoA [PA3014] and PA3454) or (PA2550 and PA2841 and PA3454 and PA5188) or (PA2550 and PA2940 and faoA [PA3014]) and PA3426 or (PA2550 and PA2940 and faoA [PA3014]) and PA4330 or (PA2550 and PA2940 and faoA [PA3014]) and PA5188 or (PA2550 and PA2940 and PA3426 and PA5188) or (PA2550 and PA2940 and PA4330 and PA5188) or (PA2550 and foaB [PA3013] and faoA [PA3014]) and PA3426 or (PA2550 and foaB [PA3013] and faoA [PA3014]) and PA4330 or (PA2550 and foaB [PA3013] and faoA [PA3014]) and PA5188 or (PA2550 and foaB [PA3013] and PA3426 and PA5188) or (PA2550 and foaB [PA3013] and PA4330 and PA5188) or (PA2550 and faoA [PA3014] and PA3426 and PA3454) or (PA2550 and faoA [PA3014] and PA3454) and PA4330 or (PA2550 and faoA [PA3014] and PA3454) and PA5188 or (PA2550 and PA3426 and PA3454 and PA5188) or (PA2550 and PA3454 and PA4330 and PA5188) or PA2767 and (PA2815 and PA2940 and faoA [PA3014]) or (PA2767 and PA2815 and PA2940 and PA5188) or PA2767 and (PA2815 and foaB [PA3013] and faoA [PA3014]) or (PA2767 and PA2815 and foaB [PA3013] and PA5188) or PA2767 and (PA2815 and faoA [PA3014] and PA3454) or (PA2767 and PA2815 and PA3454 and PA5188) or PA2767 and (PA2940 and faoA [PA3014] and PA4435) or PA2767 and (PA2940 and faoA [PA3014] and PA4994) or (PA2767 and PA2940 and PA4435 and PA5188) or (PA2767 and PA2940 and PA4994 and PA5188) or PA2767 and (foaB [PA3013] and faoA [PA3014] and PA4435) or PA2767 and (foaB [PA3013] and faoA [PA3014] and PA4994) or (PA2767 and foaB [PA3013] and PA4435 and PA5188) or (PA2767 and foaB [PA3013] and PA4994 and PA5188) or PA2767 and (faoA [PA3014] and PA3454 and PA4435) or PA2767 and (faoA [PA3014] and PA3454 and PA4994) or (PA2767 and PA3454 and PA4435 and PA5188) or (PA2767 and PA3454 and PA4994 and PA5188) or (PA2815 and PA2841 and PA2940 and faoA [PA3014]) or (PA2815 and PA2841 and PA2940 and PA5188) or (PA2815 and PA2841 and foaB [PA3013] and faoA [PA3014]) or (PA2815 and PA2841 and foaB [PA3013] and PA5188) or (PA2815 and PA2841 and faoA [PA3014] and PA3454) or (PA2815 and PA2841 and PA3454 and PA5188) or (PA2815 and PA2940 and faoA [PA3014]) and PA3426 or (PA2815 and PA2940 and faoA [PA3014]) and PA4330 or (PA2815 and PA2940 and faoA [PA3014]) and PA5188 or (PA2815 and PA2940 and PA3426 and PA5188) or (PA2815 and PA2940 and PA4330 and PA5188) or (PA2815 and foaB [PA3013] and faoA [PA3014]) and PA3426 or (PA2815 and foaB [PA3013] and faoA [PA3014]) and PA4330 or (PA2815 and foaB [PA3013] and faoA [PA3014]) and PA5188 or (PA2815 and foaB [PA3013] and PA3426 and PA5188) or (PA2815 and foaB [PA3013] and PA4330 and PA5188) or (PA2815 and faoA [PA3014] and PA3426 and PA3454) or (PA2815 and faoA [PA3014] and PA3454) and PA4330 or (PA2815 and faoA [PA3014] and PA3454) and PA5188 or (PA2815 and PA3426 and PA3454 and PA5188) or (PA2815 and PA3454 and PA4330 and PA5188) or PA2841 and (PA2940 and faoA [PA3014] and PA4435) or PA2841 and (PA2940 and faoA [PA3014] and PA4994) or (PA2841 and PA2940 and PA4435 and PA5188) or (PA2841 and PA2940 and PA4994 and PA5188) or PA2841 and (foaB [PA3013] and faoA [PA3014] and PA4435) or PA2841 and (foaB [PA3013] and faoA [PA3014] and PA4994) or (PA2841 and foaB [PA3013] and PA4435 and PA5188) or (PA2841 and foaB [PA3013] and PA4994 and PA5188) or PA2841 and (faoA [PA3014] and PA3454 and PA4435) or PA2841 and (faoA [PA3014] and PA3454 and PA4994) or (PA2841 and PA3454 and PA4435 and PA5188) or (PA2841 and PA3454 and PA4994 and PA5188) or (PA2940 and faoA [PA3014] and PA3426 and PA4435) or (PA2940 and faoA [PA3014] and PA3426 and PA4994) or (PA2940 and faoA [PA3014] and PA4330 and PA4435) or (PA2940 and faoA [PA3014] and PA4330 and PA4994) or (PA2940 and faoA [PA3014] and PA4435) and PA5188 or (PA2940 and faoA [PA3014] and PA4994) and PA5188 or (PA2940 and PA3426 and PA4435 and PA5188) or (PA2940 and PA3426 and PA4994 and PA5188) or (PA2940 and PA4330 and PA4435 and PA5188) or (PA2940 and PA4330 and PA4994 and PA5188) or (foaB [PA3013] and faoA [PA3014] and PA3426 and PA4435) or (foaB [PA3013] and faoA [PA3014] and PA3426 and PA4994) or (foaB [PA3013] and faoA [PA3014] and PA4330 and PA4435) or (foaB [PA3013] and faoA [PA3014] and PA4330 and PA4994) or (foaB [PA3013] and faoA [PA3014] and PA4435) and PA5188 or (foaB [PA3013] and faoA [PA3014] and PA4994) and PA5188 or (foaB [PA3013] and PA3426 and PA4435 and PA5188) or (foaB [PA3013] and PA3426 and PA4994 and PA5188) or (foaB [PA3013] and PA4330 and PA4435 and PA5188) or (foaB [PA3013] and PA4330 and PA4994 and PA5188) or (faoA [PA3014] and PA3426 and PA3454 and PA4435) or (faoA [PA3014] and PA3426 and PA3454 and PA4994) or (faoA [PA3014] and PA3454 and PA4330 and PA4435) or (faoA [PA3014] and PA3454 and PA4330 and PA4994) or (faoA [PA3014] and PA3454 and PA4435) and PA5188 or (faoA [PA3014] and PA3454 and PA4994) and PA5188 or (PA3426 and PA3454 and PA4435 and PA5188) or (PA3426 and PA3454 and PA4994 and PA5188) or (PA3454 and PA4330 and PA4435 and PA5188) or (PA3454 and PA4330 and PA4994 and PA5188). PROTEIN_ASSOCIATION: (PA0879 or PA1187 or PA1535 or PA2550 or PA4435 or PA4994 or PA2815) and (PA0744 or PA0745 or PA1021 or PA1240 or PA1629 or PA1737 or PA1748 or PA1821 or PA2767 or PA2841 or FaoA or PA3426 or PA4330) and (PA1737 or FaoA or PA5188) and (PA2940 or FoaB or PA3454)
PROTEIN_CLASS: 2.3.1.16|1.1.1.35|4.2.1.17|1.3.8.7|1.3.99.-
SOURCE: Curation
DGR: null
DGR_ERROR: null
KEGG: null
METACYC: null
BIGG: null
IMO1056: null
KEGG_PATHWAY: null
METACYC_PATHWAY: null
MODELSEED_PATHWAY: null
REFERENCES: null

Subsystem: Fatty acid degradation